Tyrosine metabolism in Lactobacillus delbrueckii subsp. delbrueckii
Subsystem of Lactobacillus delbrueckii subsp. delbrueckii strain TUA4408L (Tjmoutinho/Lactobacillus), a genome-scale metabolic model of Lactobacillus delbrueckii subsp. delbrueckii. It holds 4 reactions and 6 genes.
The model file names no subsystems; reactions are grouped by the subsystem or pathway that their identifiers have in BiGG, VMH, KEGG or MetaCyc, so a group may be only a fragment of its pathway.

1. L-tyrosine carboxy-lyase (tyramine-forming) (rxn00529_c), EC 4.1.1.25, 4.1.1.28
   H+ + L-Tyrosine -> CO2 + Tyramine  (cytosol)
   Genes: 83684_._7_._peg_._1533

2. 3,4-Dihydroxy-L-phenylalanine carboxy-lyase (rxn01499_c), EC 4.1.1.25, 4.1.1.28
   H+ + L-Dopa <-> CO2 + Dopamine  (cytosol)
   Genes: 83684_._7_._peg_._1533

3. 4-Hydroxyphenylpyruvate:oxygen oxidoreductase (decarboxylating) (rxn00033_c), EC 1.2.3.13
   O2 + 2 p-hydroxyphenylpyruvate <-> 2 CO2 + 2 4-Hydroxyphenylacetate  (cytosol)
   Genes: 83684_._7_._peg_._1066 or 83684_._7_._peg_._461

4. 3,4-Dihydroxyphenylethyleneglycol:NAD+ oxidoreductase (rxn03333_c), EC 1.1.1.1
   NAD + 3,4-Dihydroxyphenylethyleneglycol <-> NADH + H+ + 3,4-Dihydroxymandelaldehyde  (cytosol)
   Genes: 83684_._7_._peg_._1917 or 83684_._7_._peg_._2017 or 83684_._7_._peg_._595